AGORA 1.03 Clostridium botulinum E1 str. 'BoNT E Beluga': genome-scale metabolic model of Clostridium botulinum E1 str. 'BoNT E Beluga'
AGORA reconstructs the metabolism of human gut microbes semi-automatically (Magnusdottir et al. 2017, PMID 27893703).

The model has 1398 reactions, 1177 metabolites and 868 genes. Metabolites by compartment: cytosol 1021, extracellular space 156.

Subsystems (reactions, genes):
- Glycerophospholipid metabolism: 190, 34
- Transport, extracellular: 168, 130
- Exchange/demand reaction: 168, 121
- Fatty acid synthesis: 115, 11
- Nucleotide interconversion: 72, 47
- Cell wall biosynthesis: 61, 30
- Vitamin B12 metabolism: 38, 39
- Glycolysis/gluconeogenesis: 31, 37
- Starch and sucrose metabolism: 28, 12
- Valine, leucine, and isoleucine metabolism: 25, 22
- Pyrimidine synthesis: 25, 19
- NAD metabolism: 21, 19
- Folate metabolism: 21, 15
- Pyruvate metabolism: 18, 29
- Peptide metabolism: 18, 4
- Arginine and proline metabolism: 17, 25
- Methionine and cysteine metabolism: 17, 20
- Pyrimidine catabolism: 16, 14
- Pentose phosphate pathway: 16, 26
- Glycine, serine, alanine, and threonine metabolism: 15, 18
- Terpenoid backbone biosynthesis: 15, 10
- Vitamin B2 metabolism: 14, 15
- Lysine metabolism: 13, 8
- Aminosugar metabolism: 13, 20
- Histidine metabolism: 13, 16
- Vitamin B6 metabolism: 12, 7
- Phenylalanine metabolism: 12, 19
- CoA synthesis: 11, 11
- Butanoate metabolism: 11, 11
- Purine catabolism: 11, 18
- Purine synthesis: 11, 9
- Alanine and aspartate metabolism: 11, 16
- Fructose and mannose metabolism: 10, 12
- Citric acid cycle: 9, 9
- Propanoate metabolism: 8, 10
- Urea cycle: 8, 8
- Glutamate metabolism: 8, 17
- Thiamine metabolism: 8, 10
- Inositol phosphate metabolism: 7, 7
- Pentose and glucuronate interconversions: 7, 8
- Reactions with no subsystem: 7, 19
- Heme synthesis: 7, 5
- Tyrosine metabolism: 6, 9
- Tryptophan metabolism: 6, 4
- Galactose metabolism: 6, 6
- Glyoxylate and dicarboxylate metabolism: 6, 5
- beta-Alanine metabolism: 4, 3
- Nucleotide salvage pathway: 4, 5
- Glutathione metabolism: 4, 6
- Biotin metabolism: 4, 6
- Cholesterol metabolism: 4, 3
- Sulfur metabolism: 4, 11
- Unassigned: 4, 4
- Fatty acid oxidation: 3, 5
- Squalene and cholesterol synthesis: 3, 4
- Ascorbate and aldarate metabolism: 2, 2
- Others: 2, 1
- Nucleotide sugar metabolism: 2, 4
- tRNA Charging: 2, 2
- Miscellaneous: 2, 1
- Biosynthesis of siderophore group nonribosomal peptides: 2, 2
- Lipopolysaccharide biosynthesis: 2, 2
- Naphthalene degradation: 2, 3
- Plant polysaccharide degradation: 2, 2
- Selenoamino acid metabolism: 2, 2
- ROS detoxification: 2, 6
- Aminobenzoate degradation: 1, 1
- Ubiquinone and other terpenoid-quinone biosynthesis: 1, 0
- Tetrahydrobiopterin metabolism: 1, 1
- Taurine and hypotaurine metabolism: 1, 2
- Methane metabolism: 1, 1
- O-Glycan degradation: 1, 1
- Nitrogen metabolism: 1, 0
- Oxidative phosphorylation: 1, 1
- Vitamin A metabolism: 1, 5
- Lipoate metabolism: 1, 1
- Carbon fixation in photosynthetic organisms: 1, 2
- Bile acid synthesis: 1, 5

Biomass reaction biomass002: 0.0079397 10-Formyltetrahydrofolate + 0.0079397 2-Demethylmenaquinone 8 + 0.0079397 5-Methyltetrahydrofolate + 0.0079397 acyl carrier protein + 0.0018061 Peptidoglycan polymer (n subunits) + 0.0079397 Adenosylcobalamin + 0.0018061 Anteisoheptadecanoyllipoteichoic acid (n=24), linked, unsubstituted + 0.0018061 Anteisoheptadecanoyllipoteichoic acid (n=24), linked, N-acetyl-D-glucosamine + 0.0018061 Anteisoheptadecanoyllipoteichoic acid (n=24), linked, D-alanine substituted + 0.0018061 Anteisoheptadecanoyllipoteichoic acid (n=24), linked, glucose substituted + 0.26756 L-alanine + 0.0079397 S-Adenosyl-L-methionine + 0.1934 L-argininium(1+) + 0.14833 L-asparagine + 0.14833 L-aspartate(1-) + 41.2914 ATP + 0.0079397 calcium(2+) + 0.0079397 Chloride + 0.0085871 cardiolipin (tetraoctadecanoyl, n-C18:0) + 0.0085871 cardiolipin (14-methyl-hexadecanoyl, anteiso-C17) + 0.0085871 cardiolipin (15-methyl-hexadecanoyl, iso-C17) + 0.0079397 Coenzyme A + 0.0079397 Co2+ + 0.026124 CTP + 0.0079397 Cu2+ + 0.056954 L-cysteine + 0.019503 dATP + 0.0073764 dCTP + 0.0073764 dGTP + DNA replication + 0.019503 dTTP + 0.0079397 Flavin adenine dinucleotide oxidized + 0.0079397 Fe2+ + 0.0079397 Fe3+ + 0.26101 L-glutamine + 0.26101 L-glutamate(1-) + 0.40933 Glycine + 0.0018061 glycerol teichoic acid (n=45), linked, unsubstituted + 0.0018061 glycerol teichoic acid (n=45), linked, D-ala substituted + 0.0018061 glycerol teichoic acid (n=45), linked, glucose substituted + 0.0079397 Reduced glutathione + 0.042403 GTP + 41.257 proton + 0.081948 L-histidine + 0.0018061 Isoheptadecanoyllipoteichoic acid (n=24), linked, unsubstituted + 0.0018061 Isoheptadecanoyllipoteichoic acid (n=24), linked, N-acetyl-D-glucosamine + 0.0018061 Isoheptadecanoyllipoteichoic acid (n=24), linked, D-alanine substituted + 0.0018061 Isoheptadecanoyllipoteichoic acid (n=24), linked, glucose substituted + 0.27043 L-isoleucine + 0.0079397 potassium + 0.34746 L-leucine + 0.3237 L-lysinium(1+) + 0.1135 L-methionine + 0.0079397 magnesium + 0.0079397 Mn2+ + 0.0079397 Menaquinone 8 + 0.0079397 Nicotinamide adenine dinucleotide + 0.0079397 Nicotinamide adenine dinucleotide phosphate + 0.0085871 phosphatidylethanolamine (dioctadecanoyl, n-C18:0) + 0.0085871 Phosphatidylethanolamine (14-methyl-hexadecanoyl, anteiso-C17) + 0.0085871 Phosphatidylethanolamine (15-methyl-hexadecanoyl, iso-C17) + 0.0085871 Phosphatidylglycerol (dioctadecanoyl, n-C18:0) + 0.0085871 Phosphatidylglycerol (14-methyl-hexadecanoyl, anteiso-C17) + 0.0085871 Phosphatidylglycerol (15-methyl-hexadecanoyl, iso-C17) + 0.17619 L-phenylalanine + 0.0079397 Protoheme + 0.16103 L-proline + Protein biosynthesis + 0.0079397 Putrescine + 0.0079397 Pyridoxal 5-phosphate + 0.0079397 Ubiquinone-8 + 0.0079397 Riboflavin + RNA transcription + 0.21675 L-serine + 0.0079397 Siroheme + 0.0079397 sulfate + 0.0079397 Spermidine + 0.0018061 Stearoyllipoteichoic acid (n=24), linked, unsubstituted + 0.0018061 Stearoyllipoteichoic acid (n=24), linked, N-acetyl-D-glucosamine + 0.0018061 Stearoyllipoteichoic acid (n=24), linked, D-alanine substituted + 0.0018061 Stearoyllipoteichoic acid (n=24), linked, glucose substituted + 0.0018061 minor teichoic acid (acetylgalactosamine glucose phosphate, n=30) + 0.0079397 5,6,7,8-Tetrahydrofolate + 0.0079397 Thiamine diphosphate + 0.18684 L-threonine + 0.054496 L-tryptophan + 0.11104 L-tyrosine + 0.0018061 Undecaprenyl diphosphate + 0.028225 UTP + 0.30772 L-valine + 0.0079397 Zinc => 0.0072242 Peptidoglycan polymer (n-1 subunits) + 41.257 ADP + 0.0079397 apoprotein + Produced biomass + 0.0079397 Cobinamide + 0.0079397 5,6-Dimethylbenzimidazole + 45.354 Water + 41.2491 hydrogenphosphate + 0.18491 Diphosphate